One subsystem of AGORA2 Citrobacter freundii GTC 09479, a genome-scale metabolic model of Citrobacter freundii GTC 09479, version 2.01: 31 reactions and 48 genes.

- 3-hydroxycinnamic acid + proton + Nicotinamide adenine dinucleotide - reduced + O2 => 2,3-dihydroxicinnamic acid + Water + Nicotinamide adenine dinucleotide in the cytosol. 3-hydroxycinnamate hydroxylase (EC 1.14.13.-), encoded by H262_RS01470. MetaNetX MNXR156.
- 2,3-dihydroxicinnamic acid + O2 => proton + 2-hydroxy-6-ketononatrienedioate in the cytosol. 2,3-dihydroxycinnamate 1,2-dioxygenase (EC 1.13.11.16), encoded by H262_RS01475. MetaNetX MNXR1547.
- Water + 2-hydroxy-6-ketononatrienedioate => Fumarate + proton + 2-Oxopent-4-enoate in the cytosol. 2-hydroxy-6-ketononotrienedioate hydrolase (EC 3.7.1.14), encoded by H262_RS01480 or H262_RS18110. MetaNetX MNXR79300.
- Water + 2-Oxopent-4-enoate => 4-Hydroxy-2-oxopentanoate in the cytosol. 2-oxopent-4-enoate hydratase (EC 4.2.1.80), encoded by H262_RS01485 or WP_003847652.1. MetaNetX MNXR69594.
- 4-Hydroxy-2-oxopentanoate => Acetaldehyde + Pyruvate in the cytosol. 4-hydroxy-2-oxopentanoate aldolase (EC 4.1.3.39), encoded by (WP_003847651.1 or H262_RS01495) or (H262_RS01495 or WP_003847651.1). MetaNetX MNXR2997.
- 3-(3-hydroxy-phenyl)propionate + proton + Nicotinamide adenine dinucleotide - reduced + O2 => 3-(2,3-Dihydroxyphenyl)propanoate + Water + Nicotinamide adenine dinucleotide in the cytosol. 3-(3-hydroxy-phenyl)propionate hydroxylase (EC 1.14.13.-), encoded by H262_RS01470. MetaNetX MNXR162.
- 3-(2,3-Dihydroxyphenyl)propanoate + O2 => proton + 2-Hydroxy-6-oxonona-2,4-diene-1,9-dioate in the cytosol. 2,3-dihydroxypheylpropionate 1,2-dioxygenase (EC 1.13.11.16), encoded by H262_RS01475. MetaNetX MNXR75896.
- Water + 2-Hydroxy-6-oxonona-2,4-diene-1,9-dioate => proton + 2-Oxopent-4-enoate + Succinate in the cytosol. 2-hydroxy-6-ketonona-2,4-dienedioic acid hydrolase (EC 3.7.1.-), encoded by H262_RS01480 or H262_RS18110. MetaNetX MNXR71753.
- D-Erythrose 4-phosphate + Water + Phosphoenolpyruvate => 2-Dehydro-3-deoxy-D-arabino-heptonate 7-phosphate + hydrogenphosphate in the cytosol. 3-deoxy-D-arabino-heptulosonate 7-phosphate synthetase (EC 4.1.2.15), encoded by unknown gene and (H262_RS09500 or H262_RS11685 or H262_RS22375) and unknown gene. MetaNetX MNXR1486.
- 2-Dehydro-3-deoxy-D-arabino-heptonate 7-phosphate => 3-Dehydroquinate + hydrogenphosphate in the cytosol. 3-dehydroquinate synthase (EC 4.2.3.4), encoded by aroB [WP_003837915.1] or H262_RS00210. MetaNetX MNXR1594.
- 3-Dehydroquinate => 3-Dehydroshikimate + Water in the cytosol. 3-dehydroquinate dehydratase, irreversible (EC 4.2.1.10), encoded by H262_RS22320. MetaNetX MNXR55233.
- 3-Dehydroshikimate + proton + Nicotinamide adenine dinucleotide phosphate - reduced <=> Nicotinamide adenine dinucleotide phosphate + Shikimate in the cytosol. shikimate dehydrogenase (EC 1.1.1.25), encoded by H262_RS12270 or H262_RS22315 or WP_003844691.1 or H262_RS15670 or aroE [WP_003845223.1] or WP_003836604.1. MetaNetX MNXR55917.
- Nicotinamide adenine dinucleotide + Shikimate <=> 3-Dehydroshikimate + proton + Nicotinamide adenine dinucleotide - reduced in the cytosol. shikimate:NAD+ 3-oxidoreductase, encoded by WP_003836604.1.
- ATP + Shikimate => ADP + proton + Shikimate 5-phosphate in the cytosol. shikimate kinase (EC 2.7.1.71), encoded by 1288347.3.4278_3.peg or 1288347.3.4575_1.peg. MetaNetX MNXR4842.
- Phosphoenolpyruvate + Shikimate 5-phosphate <=> 5-O-(1-Carboxyvinyl)-3-phosphoshikimate + hydrogenphosphate in the cytosol. 3-phosphoshikimate 1-carboxyvinyltransferase (EC 2.5.1.19), encoded by 1288347.3.3665.peg. MetaNetX MNXR4464.
- 5-O-(1-Carboxyvinyl)-3-phosphoshikimate => chorismate + hydrogenphosphate in the cytosol. chorismate synthase (EC 4.2.3.5), encoded by 1288347.3.1923_9.peg. MetaNetX MNXR1160.
- chorismate => Prephenate in the cytosol. chorismate mutase (EC 5.4.99.5), encoded by 1288347.3.2672_10_13.peg or 1288347.3.2673_10_23.peg. MetaNetX MNXR1159.
- L-Arogenate + 2-Oxoglutarate <=> L-glutamate + Prephenate in the cytosol. L-arogenate aminotransferase, encoded by H262_RS08040 or WP_016151015.1.
- 2 L-dopa + 2 2-Oxoglutarate <=> 2 3-(4-hydroxyphenyl)pyruvate + 2 L-glutamate + O2 in the cytosol. 3,4-Dihydroxy-L-phenylalanine:2-oxoglutarate aminotransferase, encoded by serC [WP_003847007.1].
- 2-Oxoglutarate + L-phenylalanine <=> L-glutamate + keto-phenylpyruvate in the cytosol. Phenylalanine Transaminase (EC 2.6.1.1, 2.6.1.42, 2.6.1.5, 2.6.1.57, 2.6.1.58, 2.6.1.9), encoded by 1288347.3.1477_16.peg or 1288347.3.2068_21.peg or 1288347.3.2400_21.peg or 1288347.3.2803_21.peg or 1288347.3.360_21.peg or 1288347.3.3646_21.peg or 1288347.3.4191_21.peg or 1288347.3.4365_21.peg or 1288347.3.4369_21.peg or 1288347.3.985_20.peg. Rhea 25155; KEGG R00694; MetaNetX MNXR102631.
- L-Arogenate + Oxaloacetate <=> L-aspartate + Prephenate in the cytosol. L-arogenate:2-oxoglutarate aminotransferase (EC 2.6.1.57), encoded by 1288347.3.1477_16.peg or 1288347.3.2068_21.peg or 1288347.3.2400_21.peg or 1288347.3.2803_21.peg or 1288347.3.360_21.peg or 1288347.3.3646_21.peg or 1288347.3.4191_21.peg or 1288347.3.4365_21.peg or 1288347.3.4369_21.peg or 1288347.3.985_20.peg. MetaNetX MNXR8691.
- proton + Prephenate => Carbon dioxide + Water + keto-phenylpyruvate in the cytosol. prephenate dehydratase (EC 4.2.1.51), encoded by 1288347.3.2672_10_13.peg. MetaNetX MNXR4404.
- Nicotinamide adenine dinucleotide phosphate + Quinate <=> 3-Dehydroquinate + proton + Nicotinamide adenine dinucleotide phosphate - reduced in the cytosol. L-quinate:NADP+ 3-oxidoreductase, encoded by WP_003836604.1.
- Nicotinamide adenine dinucleotide + Quinate <=> 3-Dehydroquinate + proton + Nicotinamide adenine dinucleotide - reduced in the cytosol. Quinate:NAD+ 5-oxidoreductase, encoded by WP_003836604.1.
- proton + Melilotate + Nicotinamide adenine dinucleotide - reduced + O2 => 3-(2,3-Dihydroxyphenyl)propanoate + Water + Nicotinamide adenine dinucleotide in the cytosol. Melilotate 3-monooxygenase (EC 1.14.13.4), encoded by H262_RS01470. MetaNetX MNXR7422.
- proton + L-phenylalanine => Carbon dioxide + 2-phenylethanamine in the cytosol. L-Phenylalanine Carboxy-Lyase (EC 4.1.1.28, 4.1.1.53), encoded by ppc [WP_003840542.1] or H262_RS00950. Rhea 19720; KEGG R00699; MetaNetX MNXR102650.
- proton + Nicotinamide adenine dinucleotide - reduced + O2 + Phenylpropanoate => cis-3-(3-carboxyethyl)-3,5-cyclohexadiene-1,2-diol + Nicotinamide adenine dinucleotide in the cytosol. Phenylpropanoate Dioxygenase (EC 1.14.12.19), encoded by H262_RS04280 or H262_RS04285 or (H262_RS04300 and H262_RS04290). MetaNetX MNXR4410.
- cis-3-(3-carboxyethyl)-3,5-cyclohexadiene-1,2-diol + Nicotinamide adenine dinucleotide => 3-(2,3-Dihydroxyphenyl)propanoate + proton + Nicotinamide adenine dinucleotide - reduced in the cytosol. 2,3-dihydroxyphenylpropionate dehydrogenase (EC 1.3.1.87), encoded by H262_RS04295. MetaNetX MNXR1582.
- L-phenylalanine <=> trans-Cinnamate + Ammonium in the cytosol. L-Phenylalanine ammonia-lyase, encoded by WP_003837068.1 or H262_RS11585.
- trans-Cinnamate + proton + Nicotinamide adenine dinucleotide - reduced + O2 => cis-3-(3-carboxyethenyl)-3,5-cyclohexadiene-1,2-diol + Nicotinamide adenine dinucleotide in the cytosol. Cinnamate dioxygenase (EC 1.14.12.19, 1.14.12.-), encoded by H262_RS04280 or H262_RS04285. MetaNetX MNXR1169.
- cis-3-(3-carboxyethenyl)-3,5-cyclohexadiene-1,2-diol + Nicotinamide adenine dinucleotide => 2,3-dihydroxicinnamic acid + proton + Nicotinamide adenine dinucleotide - reduced in the cytosol. 2,3-dihydroxycinnamate dehydrogenase (EC 1.3.1.87), encoded by H262_RS04295. MetaNetX MNXR1546.

Genes: H262_RS01470, 1288347.3.2672_10_13.peg, 1288347.3.2673_10_23.peg, 1288347.3.1923_9.peg, H262_RS04280, H262_RS04285, H262_RS09500, H262_RS11685, H262_RS22375, H262_RS04295, H262_RS01475, serC, aroB, H262_RS00210, H262_RS22320, H262_RS01480, H262_RS18110, WP_003847651.1, H262_RS01495, H262_RS08040, WP_016151015.1, 1288347.3.1477_16.peg, 1288347.3.2068_21.peg, 1288347.3.2400_21.peg, 1288347.3.2803_21.peg, 1288347.3.360_21.peg, 1288347.3.3646_21.peg, 1288347.3.4191_21.peg, 1288347.3.4365_21.peg, 1288347.3.4369_21.peg, 1288347.3.985_20.peg, H262_RS01485, WP_003847652.1, ppc, H262_RS00950, H262_RS04300, H262_RS04290, 1288347.3.3665.peg, WP_003837068.1, H262_RS11585, WP_003836604.1, H262_RS12270, H262_RS22315, WP_003844691.1, H262_RS15670, aroE, 1288347.3.4278_3.peg, 1288347.3.4575_1.peg

Subsystem: Phenylalanine metabolism